Anaplerotic Reactions in an organism or community that the file does not name
Subsystem of SRR9220660.asm1 (Gibbons-Lab/2021_microbiome_course_data), a genome-scale metabolic model of an organism or community that the file does not name. It holds 8 reactions and 11 genes.
The model file names no subsystems; reactions are grouped by the subsystem or pathway that their identifiers have in BiGG, VMH, KEGG or MetaCyc, so a group may be only a fragment of its pathway.

1. Isocitrate lyase, EC 4.1.3.1
   Isocitrate -> Glyoxylate + Succinate  (cytosol)
   Genes: k141_949_151

2. Malate synthase, EC 2.3.3.9
   Acetyl-CoA + Glyoxylate + H2O -> CoA + H+ + L-Malate  (cytosol)
   Genes: k141_301_43 or k141_949_152

3. Malic enzyme (NAD), EC 1.1.1.38, 1.1.1.39
   L-Malate + NAD+ -> CO2 + NADH + Pyruvate  (cytosol)
   Genes: k141_545_19 or k141_700_46

4. Malic enzyme (NADP), EC 1.1.1.40
   L-Malate + NADP+ -> CO2 + NADPH + Pyruvate  (cytosol)
   Genes: k141_545_19 or k141_700_46

5. Inorganic diphosphatase, EC 3.6.1.1
   H2O + Diphosphate -> H+ + 2 Phosphate  (cytosol)
   Genes: k141_170_20 or k141_463_215 or k141_463_255 or k141_700_6

6. Inorganic triphosphatase, EC 3.6.1.25
   H2O + Inorganic triphosphate -> H+ + Phosphate + Diphosphate  (cytosol)
   Genes: k141_463_255 or k141_700_6

7. Phosphoenolpyruvate carboxylase, EC 4.1.1.31
   CO2 + H2O + Phosphoenolpyruvate -> H+ + Oxaloacetate + Phosphate  (cytosol)
   Genes: k141_777_126

8. Phosphoenolpyruvate carboxykinase, EC 4.1.1.49
   ATP + Oxaloacetate -> ADP + CO2 + Phosphoenolpyruvate  (cytosol)
   Genes: k141_250_154